Organism: Homo sapiens

Associated metabolites:
PA(18:1(12Z)-2OH(9,10)/20:4(8Z,11Z,14Z,17Z)); PA(18:1(12Z)-2OH(9,10)/20:5(5Z,8Z,11Z,14Z,17Z)); PA(18:1(12Z)-2OH(9,10)/21:0); PA(18:1(12Z)-2OH(9,10)/22:0); PA(18:1(12Z)-2OH(9,10)/22:1(13Z)); PA(18:1(12Z)-2OH(9,10)/22:2(13Z,16Z)); PA(18:1(12Z)-2OH(9,10)/22:4(7Z,10Z,13Z,16Z)); PA(18:1(12Z)-2OH(9,10)/22:5(4Z,7Z,10Z,13Z,16Z)); PA(18:1(12Z)-2OH(9,10)/22:5(7Z,10Z,13Z,16Z,19Z)); PA(18:1(12Z)-2OH(9,10)/22:6(4Z,7Z,10Z,13Z,16Z,19Z)); PA(18:1(12Z)-2OH(9,10)/24:0); PA(18:1(12Z)-2OH(9,10)/24:1(15Z)); PA(18:1(12Z)-2OH(9,10)/2:0); PA(18:1(12Z)-2OH(9,10)/8:0); PA(18:1(12Z)-2OH(9,10)/a-13:0); PA(18:1(12Z)-2OH(9,10)/a-15:0); PA(18:1(12Z)-2OH(9,10)/a-17:0); PA(18:1(12Z)-2OH(9,10)/a-21:0); PA(18:1(12Z)-2OH(9,10)/a-25:0); PA(18:1(12Z)-2OH(9,10)/i-12:0); PA(18:1(12Z)-2OH(9,10)/i-13:0); PA(18:1(12Z)-2OH(9,10)/i-14:0); PA(18:1(12Z)-2OH(9,10)/i-15:0); PA(18:1(12Z)-2OH(9,10)/i-16:0); PA(18:1(12Z)-2OH(9,10)/i-17:0); PA(18:1(12Z)-2OH(9,10)/i-18:0); PA(18:1(12Z)-2OH(9,10)/i-19:0); PA(18:1(12Z)-2OH(9,10)/i-20:0); PA(18:1(12Z)-2OH(9,10)/i-21:0); PA(18:1(12Z)-2OH(9,10)/i-22:0); PA(18:1(12Z)-2OH(9,10)/i-24:0); PA(18:1(12Z)-2OH(9,10)/P-16:0); PA(18:1(12Z)-O(9S,10R)/10:0); PA(18:1(12Z)-O(9S,10R)/12:0); PA(18:1(12Z)-O(9S,10R)/13:0); PA(18:1(12Z)-O(9S,10R)/14:0); PA(18:1(12Z)-O(9S,10R)/14:1(9Z)); PA(18:1(12Z)-O(9S,10R)/15:0); PA(18:1(12Z)-O(9S,10R)/16:0); PA(18:1(12Z)-O(9S,10R)/16:1(9Z)); PA(18:1(12Z)-O(9S,10R)/17:0); PA(18:1(12Z)-O(9S,10R)/18:0); PA(18:1(12Z)-O(9S,10R)/18:1(11Z)); PA(18:1(12Z)-O(9S,10R)/18:1(9Z)); PA(18:1(12Z)-O(9S,10R)/18:2(9Z,11Z)); PA(18:1(12Z)-O(9S,10R)/18:2(9Z,12Z)); PA(18:1(12Z)-O(9S,10R)/18:3(6Z,9Z,12Z)); PA(18:1(12Z)-O(9S,10R)/18:3(9Z,12Z,15Z)); PA(18:1(12Z)-O(9S,10R)/18:4(6Z,9Z,12Z,15Z)); PA(18:1(12Z)-O(9S,10R)/19:0); PA(18:1(12Z)-O(9S,10R)/19:2(10Z,13Z)); PA(18:1(12Z)-O(9S,10R)/20:0); PA(18:1(12Z)-O(9S,10R)/20:1(11Z)); PA(18:1(12Z)-O(9S,10R)/20:2(11Z,14Z)); PA(18:1(12Z)-O(9S,10R)/20:3(5Z,8Z,11Z)); PA(18:1(12Z)-O(9S,10R)/20:3(8Z,11Z,14Z)); PA(18:1(12Z)-O(9S,10R)/20:4(5Z,8Z,11Z,14Z)); PA(18:1(12Z)-O(9S,10R)/20:4(8Z,11Z,14Z,17Z)); PA(18:1(12Z)-O(9S,10R)/20:5(5Z,8Z,11Z,14Z,17Z)); PA(18:1(12Z)-O(9S,10R)/21:0); PA(18:1(12Z)-O(9S,10R)/22:0); PA(18:1(12Z)-O(9S,10R)/22:1(13Z)); PA(18:1(12Z)-O(9S,10R)/22:2(13Z,16Z)); PA(18:1(12Z)-O(9S,10R)/22:4(7Z,10Z,13Z,16Z)); PA(18:1(12Z)-O(9S,10R)/22:5(4Z,7Z,10Z,13Z,16Z)); PA(18:1(12Z)-O(9S,10R)/22:5(7Z,10Z,13Z,16Z,19Z)); PA(18:1(12Z)-O(9S,10R)/22:6(4Z,7Z,10Z,13Z,16Z,19Z)); PA(18:1(12Z)-O(9S,10R)/24:0); PA(18:1(12Z)-O(9S,10R)/24:1(15Z)); PA(18:1(12Z)-O(9S,10R)/2:0); PA(18:1(12Z)-O(9S,10R)/8:0); PA(18:1(12Z)-O(9S,10R)/a-13:0); PA(18:1(12Z)-O(9S,10R)/a-15:0); PA(18:1(12Z)-O(9S,10R)/a-17:0); PA(18:1(12Z)-O(9S,10R)/a-21:0); PA(18:1(12Z)-O(9S,10R)/a-25:0); PA(18:1(12Z)-O(9S,10R)/i-12:0); PA(18:1(12Z)-O(9S,10R)/i-13:0); PA(18:1(12Z)-O(9S,10R)/i-14:0); PA(18:1(12Z)-O(9S,10R)/i-15:0); PA(18:1(12Z)-O(9S,10R)/i-16:0); PA(18:1(12Z)-O(9S,10R)/i-17:0); PA(18:1(12Z)-O(9S,10R)/i-18:0); PA(18:1(12Z)-O(9S,10R)/i-19:0); PA(18:1(12Z)-O(9S,10R)/i-20:0); PA(18:1(12Z)-O(9S,10R)/i-21:0); PA(18:1(12Z)-O(9S,10R)/i-22:0); PA(18:1(12Z)-O(9S,10R)/i-24:0); PA(18:1(12Z)-O(9S,10R)/P-16:0); PA(18:1(9Z)-O(12,13)/10:0); PA(18:1(9Z)-O(12,13)/12:0); PA(18:1(9Z)-O(12,13)/13:0); PA(18:1(9Z)-O(12,13)/14:0); PA(18:1(9Z)-O(12,13)/14:1(9Z)); PA(18:1(9Z)-O(12,13)/15:0); PA(18:1(9Z)-O(12,13)/16:0); PA(18:1(9Z)-O(12,13)/16:1(9Z)); PA(18:1(9Z)-O(12,13)/17:0); PA(18:1(9Z)-O(12,13)/18:0); PA(18:1(9Z)-O(12,13)/18:1(11Z)); PA(18:1(9Z)-O(12,13)/18:1(9Z)); PA(18:1(9Z)-O(12,13)/18:2(9Z,11Z)); PA(18:1(9Z)-O(12,13)/18:2(9Z,12Z)); PA(18:1(9Z)-O(12,13)/18:3(6Z,9Z,12Z)); PA(18:1(9Z)-O(12,13)/18:3(9Z,12Z,15Z)); PA(18:1(9Z)-O(12,13)/18:4(6Z,9Z,12Z,15Z)); PA(18:1(9Z)-O(12,13)/19:0); PA(18:1(9Z)-O(12,13)/19:2(10Z,13Z)); PA(18:1(9Z)-O(12,13)/20:0); PA(18:1(9Z)-O(12,13)/20:1(11Z)); PA(18:1(9Z)-O(12,13)/20:2(11Z,14Z)); PA(18:1(9Z)-O(12,13)/20:3(5Z,8Z,11Z)); PA(18:1(9Z)-O(12,13)/20:3(8Z,11Z,14Z)); PA(18:1(9Z)-O(12,13)/20:4(5Z,8Z,11Z,14Z)); PA(18:1(9Z)-O(12,13)/20:4(8Z,11Z,14Z,17Z)); PA(18:1(9Z)-O(12,13)/20:5(5Z,8Z,11Z,14Z,17Z)); PA(18:1(9Z)-O(12,13)/21:0); PA(18:1(9Z)-O(12,13)/22:0); PA(18:1(9Z)-O(12,13)/22:1(13Z)); PA(18:1(9Z)-O(12,13)/22:2(13Z,16Z)); PA(18:1(9Z)-O(12,13)/22:4(7Z,10Z,13Z,16Z)); PA(18:1(9Z)-O(12,13)/22:5(4Z,7Z,10Z,13Z,16Z)); PA(18:1(9Z)-O(12,13)/22:5(7Z,10Z,13Z,16Z,19Z)); PA(18:1(9Z)-O(12,13)/22:6(4Z,7Z,10Z,13Z,16Z,19Z)); PA(18:1(9Z)-O(12,13)/24:0); PA(18:1(9Z)-O(12,13)/24:1(15Z)); PA(18:1(9Z)-O(12,13)/2:0); PA(18:1(9Z)-O(12,13)/8:0); PA(18:1(9Z)-O(12,13)/a-13:0); PA(18:1(9Z)-O(12,13)/a-15:0); PA(18:1(9Z)-O(12,13)/a-17:0); PA(18:1(9Z)-O(12,13)/a-21:0); PA(18:1(9Z)-O(12,13)/a-25:0); PA(18:1(9Z)-O(12,13)/i-12:0); PA(18:1(9Z)-O(12,13)/i-13:0); PA(18:1(9Z)-O(12,13)/i-14:0); PA(18:1(9Z)-O(12,13)/i-15:0); PA(18:1(9Z)-O(12,13)/i-16:0); PA(18:1(9Z)-O(12,13)/i-17:0); PA(18:1(9Z)-O(12,13)/i-18:0); PA(18:1(9Z)-O(12,13)/i-19:0); PA(18:1(9Z)-O(12,13)/i-20:0); PA(18:1(9Z)-O(12,13)/i-21:0); PA(18:1(9Z)-O(12,13)/i-22:0); PA(18:1(9Z)-O(12,13)/i-24:0); PA(18:1(9Z)-O(12,13)/P-16:0); PA(18:1(9Z)/14:0); PA(18:1(9Z)/14:1(9Z)); PA(18:1(9Z)/15:0); PA(18:1(9Z)/16:0); PA(18:1(9Z)/16:1(9Z)); PA(18:1(9Z)/18:0); PA(18:1(9Z)/18:1(12Z)-2OH(9,10)); PA(18:1(9Z)/18:1(12Z)-O(9S,10R)); PA(18:1(9Z)/18:1(9Z)-O(12,13)); PA(18:1(9Z)/18:2(10E,12Z)+=O(9)); PA(18:1(9Z)/18:2(9Z,11E)+=O(13)); PA(18:1(9Z)/18:2(9Z,12Z)); PA(18:1(9Z)/18:3(10,12,15)-OH(9)); PA(18:1(9Z)/18:3(6Z,9Z,12Z)); PA(18:1(9Z)/18:3(9,11,15)-OH(13)); PA(18:1(9Z)/18:3(9Z,12Z,15Z)); PA(18:1(9Z)/18:4(6Z,9Z,12Z,15Z)); PA(18:1(9Z)/20:0); PA(18:1(9Z)/20:1(11Z)); PA(18:1(9Z)/20:2(11Z,14Z)); PA(18:1(9Z)/20:3(5Z,11Z,14Z)-O(8,9)); PA(18:1(9Z)/20:3(5Z,8Z,11Z)); PA(18:1(9Z)/20:3(5Z,8Z,11Z)-O(14R,15S)); PA(18:1(9Z)/20:3(5Z,8Z,14Z)-O(11S,12R)); PA(18:1(9Z)/20:3(6,8,11)-OH(5)); PA(18:1(9Z)/20:3(8Z,11Z,14Z)); PA(18:1(9Z)/20:3(8Z,11Z,14Z)-2OH(5,6)); PA(18:1(9Z)/20:3(8Z,11Z,14Z)-O(5,6)); PA(18:1(9Z)/20:4(5E,8Z,12Z,14Z)-OH(11R)); PA(18:1(9Z)/20:4(5Z,7E,11Z,14Z)-OH(9)); PA(18:1(9Z)/20:4(5Z,8Z,10E,14Z)-OH(12S)); PA(18:1(9Z)/20:4(5Z,8Z,11Z,13E)+=O(15)); PA(18:1(9Z)/20:4(5Z,8Z,11Z,13E)-OH(15S)); PA(18:1(9Z)/20:4(5Z,8Z,11Z,14Z)); PA(18:1(9Z)/20:4(5Z,8Z,11Z,14Z)-OH(16R)); PA(18:1(9Z)/20:4(5Z,8Z,11Z,14Z)-OH(17)); PA(18:1(9Z)/20:4(5Z,8Z,11Z,14Z)-OH(18R)); PA(18:1(9Z)/20:4(5Z,8Z,11Z,14Z)-OH(19S)); PA(18:1(9Z)/20:4(5Z,8Z,11Z,14Z)-OH(20)); PA(18:1(9Z)/20:4(6E,8Z,11Z,13E)-2OH(5S,15S)); PA(18:1(9Z)/20:4(6E,8Z,11Z,14Z)+=O(5)); PA(18:1(9Z)/20:4(6E,8Z,11Z,14Z)-OH(5S)); PA(18:1(9Z)/20:4(6Z,8E,10E,14Z)-2OH(5S,12R)); PA(18:1(9Z)/20:4(7E,9E,11Z,13E)-3OH(5S,6R,15S)); PA(18:1(9Z)/20:4(8Z,11Z,14Z,17Z)); PA(18:1(9Z)/20:4(8Z,11Z,14Z,17Z)-2OH(5S,6R)); PA(18:1(9Z)/20:5(5Z,8Z,10E,14Z,17Z)-OH(12)); PA(18:1(9Z)/20:5(5Z,8Z,11Z,14Z,16E)-OH(18)); PA(18:1(9Z)/20:5(5Z,8Z,11Z,14Z,16E)-OH(18R)); PA(18:1(9Z)/20:5(5Z,8Z,11Z,14Z,17Z)); PA(18:1(9Z)/20:5(6E,8Z,11Z,14Z,17Z)-OH(5)); PA(18:1(9Z)/20:5(7Z,9Z,11E,13E,17Z)-3OH(5,6,15)); PA(18:1(9Z)/22:0); PA(18:1(9Z)/22:1(13Z)); PA(18:1(9Z)/22:2(13Z,16Z)); PA(18:1(9Z)/22:4(7Z,10Z,13Z,16Z)); PA(18:1(9Z)/22:5(4Z,7Z,10Z,13Z,16Z)); PA(18:1(9Z)/22:5(4Z,7Z,10Z,13Z,19Z)-O(16,17)); PA(18:1(9Z)/22:5(7Z,10Z,13Z,16Z,19Z)); PA(18:1(9Z)/22:6(4Z,7Z,10Z,12E,16Z,19Z)-OH(14)); PA(18:1(9Z)/22:6(4Z,7Z,10Z,13E,15E,19Z)-OH(17)); PA(18:1(9Z)/22:6(4Z,7Z,10Z,13Z,16Z,19Z)); PA(18:1(9Z)/22:6(4Z,7Z,11E,13Z,15E,19Z)-2OH(10S,17)); PA(18:1(9Z)/22:6(4Z,8Z,10Z,13Z,16Z,19Z)-OH(7)); PA(18:1(9Z)/22:6(5Z,7Z,10Z,13Z,16Z,19Z)-OH(4)); PA(18:1(9Z)/22:6(5Z,8E,10Z,13Z,15E,19Z)-2OH(7S, 17S)); PA(18:1(9Z)/24:0); PA(18:1(9Z)/24:1(15Z)); PA(18:1(9Z)/5-iso PGF2VI); PA(18:1(9Z)/6 keto-PGF1alpha); PA(18:1(9Z)/LTE4); PA(18:1(9Z)/PGD1); PA(18:1(9Z)/PGD2); PA(18:1(9Z)/PGE1); PA(18:1(9Z)/PGE2); PA(18:1(9Z)/PGF1alpha); PA(18:1(9Z)/PGF2alpha); PA(18:1(9Z)/PGJ2); PA(18:1(9Z)/TXB2); PA(18:2(10E,12Z)+=O(9)/10:0); PA(18:2(10E,12Z)+=O(9)/12:0); PA(18:2(10E,12Z)+=O(9)/13:0); PA(18:2(10E,12Z)+=O(9)/14:0); PA(18:2(10E,12Z)+=O(9)/14:1(9Z)); PA(18:2(10E,12Z)+=O(9)/15:0); PA(18:2(10E,12Z)+=O(9)/16:0); PA(18:2(10E,12Z)+=O(9)/16:1(9Z)); PA(18:2(10E,12Z)+=O(9)/17:0); PA(18:2(10E,12Z)+=O(9)/18:0); PA(18:2(10E,12Z)+=O(9)/18:1(11Z)); PA(18:2(10E,12Z)+=O(9)/18:1(9Z)); PA(18:2(10E,12Z)+=O(9)/18:2(9Z,11Z)); PA(18:2(10E,12Z)+=O(9)/18:2(9Z,12Z)); PA(18:2(10E,12Z)+=O(9)/18:3(6Z,9Z,12Z)); PA(18:2(10E,12Z)+=O(9)/18:3(9Z,12Z,15Z)); PA(18:2(10E,12Z)+=O(9)/18:4(6Z,9Z,12Z,15Z)); PA(18:2(10E,12Z)+=O(9)/19:0); PA(18:2(10E,12Z)+=O(9)/19:2(10Z,13Z)); PA(18:2(10E,12Z)+=O(9)/20:0); PA(18:2(10E,12Z)+=O(9)/20:1(11Z)); PA(18:2(10E,12Z)+=O(9)/20:2(11Z,14Z)); PA(18:2(10E,12Z)+=O(9)/20:3(5Z,8Z,11Z)); PA(18:2(10E,12Z)+=O(9)/20:3(8Z,11Z,14Z)); PA(18:2(10E,12Z)+=O(9)/20:4(5Z,8Z,11Z,14Z)); PA(18:2(10E,12Z)+=O(9)/20:4(8Z,11Z,14Z,17Z)); PA(18:2(10E,12Z)+=O(9)/20:5(5Z,8Z,11Z,14Z,17Z)); PA(18:2(10E,12Z)+=O(9)/21:0); PA(18:2(10E,12Z)+=O(9)/22:0); PA(18:2(10E,12Z)+=O(9)/22:1(13Z)); PA(18:2(10E,12Z)+=O(9)/22:2(13Z,16Z)); PA(18:2(10E,12Z)+=O(9)/22:4(7Z,10Z,13Z,16Z)); PA(18:2(10E,12Z)+=O(9)/22:5(4Z,7Z,10Z,13Z,16Z)); PA(18:2(10E,12Z)+=O(9)/22:5(7Z,10Z,13Z,16Z,19Z)); PA(18:2(10E,12Z)+=O(9)/22:6(4Z,7Z,10Z,13Z,16Z,19Z)); PA(18:2(10E,12Z)+=O(9)/24:0); PA(18:2(10E,12Z)+=O(9)/24:1(15Z)); PA(18:2(10E,12Z)+=O(9)/2:0); PA(18:2(10E,12Z)+=O(9)/8:0); PA(18:2(10E,12Z)+=O(9)/a-13:0); PA(18:2(10E,12Z)+=O(9)/a-15:0); PA(18:2(10E,12Z)+=O(9)/a-17:0); PA(18:2(10E,12Z)+=O(9)/a-21:0); PA(18:2(10E,12Z)+=O(9)/a-25:0); PA(18:2(10E,12Z)+=O(9)/i-12:0); PA(18:2(10E,12Z)+=O(9)/i-13:0); PA(18:2(10E,12Z)+=O(9)/i-14:0); PA(18:2(10E,12Z)+=O(9)/i-15:0); PA(18:2(10E,12Z)+=O(9)/i-16:0); PA(18:2(10E,12Z)+=O(9)/i-17:0); PA(18:2(10E,12Z)+=O(9)/i-18:0); PA(18:2(10E,12Z)+=O(9)/i-19:0); PA(18:2(10E,12Z)+=O(9)/i-20:0); PA(18:2(10E,12Z)+=O(9)/i-21:0); PA(18:2(10E,12Z)+=O(9)/i-22:0); PA(18:2(10E,12Z)+=O(9)/i-24:0); PA(18:2(10E,12Z)+=O(9)/P-16:0); PA(18:2(9Z,11E)+=O(13)/10:0); PA(18:2(9Z,11E)+=O(13)/12:0); PA(18:2(9Z,11E)+=O(13)/13:0); PA(18:2(9Z,11E)+=O(13)/14:0); PA(18:2(9Z,11E)+=O(13)/14:1(9Z)); PA(18:2(9Z,11E)+=O(13)/15:0); PA(18:2(9Z,11E)+=O(13)/16:0); PA(18:2(9Z,11E)+=O(13)/16:1(9Z)); PA(18:2(9Z,11E)+=O(13)/17:0); PA(18:2(9Z,11E)+=O(13)/18:0); PA(18:2(9Z,11E)+=O(13)/18:1(11Z)); PA(18:2(9Z,11E)+=O(13)/18:1(9Z)); PA(18:2(9Z,11E)+=O(13)/18:2(9Z,11Z)); PA(18:2(9Z,11E)+=O(13)/18:2(9Z,12Z)); PA(18:2(9Z,11E)+=O(13)/18:3(6Z,9Z,12Z)); PA(18:2(9Z,11E)+=O(13)/18:3(9Z,12Z,15Z)); PA(18:2(9Z,11E)+=O(13)/18:4(6Z,9Z,12Z,15Z)); PA(18:2(9Z,11E)+=O(13)/19:0); PA(18:2(9Z,11E)+=O(13)/19:2(10Z,13Z)); PA(18:2(9Z,11E)+=O(13)/20:0); PA(18:2(9Z,11E)+=O(13)/20:1(11Z)); PA(18:2(9Z,11E)+=O(13)/20:2(11Z,14Z)); PA(18:2(9Z,11E)+=O(13)/20:3(5Z,8Z,11Z)); PA(18:2(9Z,11E)+=O(13)/20:3(8Z,11Z,14Z)); PA(18:2(9Z,11E)+=O(13)/20:4(5Z,8Z,11Z,14Z)); PA(18:2(9Z,11E)+=O(13)/20:4(8Z,11Z,14Z,17Z)); PA(18:2(9Z,11E)+=O(13)/20:5(5Z,8Z,11Z,14Z,17Z)); PA(18:2(9Z,11E)+=O(13)/21:0); PA(18:2(9Z,11E)+=O(13)/22:0); PA(18:2(9Z,11E)+=O(13)/22:1(13Z)); PA(18:2(9Z,11E)+=O(13)/22:2(13Z,16Z)); PA(18:2(9Z,11E)+=O(13)/22:4(7Z,10Z,13Z,16Z)); PA(18:2(9Z,11E)+=O(13)/22:5(4Z,7Z,10Z,13Z,16Z)); PA(18:2(9Z,11E)+=O(13)/22:5(7Z,10Z,13Z,16Z,19Z)); PA(18:2(9Z,11E)+=O(13)/22:6(4Z,7Z,10Z,13Z,16Z,19Z)); PA(18:2(9Z,11E)+=O(13)/24:0); PA(18:2(9Z,11E)+=O(13)/24:1(15Z)); PA(18:2(9Z,11E)+=O(13)/2:0); PA(18:2(9Z,11E)+=O(13)/8:0); PA(18:2(9Z,11E)+=O(13)/a-13:0); PA(18:2(9Z,11E)+=O(13)/a-15:0); PA(18:2(9Z,11E)+=O(13)/a-17:0); PA(18:2(9Z,11E)+=O(13)/a-21:0); PA(18:2(9Z,11E)+=O(13)/a-25:0); PA(18:2(9Z,11E)+=O(13)/i-12:0); PA(18:2(9Z,11E)+=O(13)/i-13:0); PA(18:2(9Z,11E)+=O(13)/i-14:0); PA(18:2(9Z,11E)+=O(13)/i-15:0); PA(18:2(9Z,11E)+=O(13)/i-16:0); PA(18:2(9Z,11E)+=O(13)/i-17:0); PA(18:2(9Z,11E)+=O(13)/i-18:0); PA(18:2(9Z,11E)+=O(13)/i-19:0); PA(18:2(9Z,11E)+=O(13)/i-20:0); PA(18:2(9Z,11E)+=O(13)/i-21:0); PA(18:2(9Z,11E)+=O(13)/i-22:0); PA(18:2(9Z,11E)+=O(13)/i-24:0); PA(18:2(9Z,11E)+=O(13)/P-16:0); PA(18:2(9Z,11Z)/18:1(12Z)-2OH(9,10)); PA(18:2(9Z,11Z)/18:1(12Z)-O(9S,10R)); PA(18:2(9Z,11Z)/18:1(9Z)-O(12,13)); PA(18:2(9Z,11Z)/18:2(10E,12Z)+=O(9)); PA(18:2(9Z,11Z)/18:2(9Z,11E)+=O(13)); PA(18:2(9Z,11Z)/18:3(10,12,15)-OH(9)); PA(18:2(9Z,11Z)/18:3(9,11,15)-OH(13)); PA(18:2(9Z,11Z)/20:3(5Z,11Z,14Z)-O(8,9)); PA(18:2(9Z,11Z)/20:3(5Z,8Z,11Z)-O(14R,15S)); PA(18:2(9Z,11Z)/20:3(5Z,8Z,14Z)-O(11S,12R)); PA(18:2(9Z,11Z)/20:3(6,8,11)-OH(5)); PA(18:2(9Z,11Z)/20:3(8Z,11Z,14Z)-2OH(5,6)); PA(18:2(9Z,11Z)/20:3(8Z,11Z,14Z)-O(5,6)); PA(18:2(9Z,11Z)/20:4(5E,8Z,12Z,14Z)-OH(11R)); PA(18:2(9Z,11Z)/20:4(5Z,7E,11Z,14Z)-OH(9)); PA(18:2(9Z,11Z)/20:4(5Z,8Z,10E,14Z)-OH(12S)); PA(18:2(9Z,11Z)/20:4(5Z,8Z,11Z,13E)+=O(15)); PA(18:2(9Z,11Z)/20:4(5Z,8Z,11Z,13E)-OH(15S)); PA(18:2(9Z,11Z)/20:4(5Z,8Z,11Z,14Z)-OH(16R)); PA(18:2(9Z,11Z)/20:4(5Z,8Z,11Z,14Z)-OH(17)); PA(18:2(9Z,11Z)/20:4(5Z,8Z,11Z,14Z)-OH(18R)); PA(18:2(9Z,11Z)/20:4(5Z,8Z,11Z,14Z)-OH(19S)); PA(18:2(9Z,11Z)/20:4(5Z,8Z,11Z,14Z)-OH(20)); PA(18:2(9Z,11Z)/20:4(6E,8Z,11Z,13E)-2OH(5S,15S)); PA(18:2(9Z,11Z)/20:4(6E,8Z,11Z,14Z)+=O(5)); PA(18:2(9Z,11Z)/20:4(6E,8Z,11Z,14Z)-OH(5S)); PA(18:2(9Z,11Z)/20:4(6Z,8E,10E,14Z)-2OH(5S,12R)); PA(18:2(9Z,11Z)/20:4(7E,9E,11Z,13E)-3OH(5S,6R,15S)); PA(18:2(9Z,11Z)/20:4(8Z,11Z,14Z,17Z)-2OH(5S,6R)); PA(18:2(9Z,11Z)/20:5(5Z,8Z,10E,14Z,17Z)-OH(12)); PA(18:2(9Z,11Z)/20:5(5Z,8Z,11Z,14Z,16E)-OH(18)); PA(18:2(9Z,11Z)/20:5(5Z,8Z,11Z,14Z,16E)-OH(18R)); PA(18:2(9Z,11Z)/20:5(6E,8Z,11Z,14Z,17Z)-OH(5)); PA(18:2(9Z,11Z)/20:5(7Z,9Z,11E,13E,17Z)-3OH(5,6,15)); PA(18:2(9Z,11Z)/22:5(4Z,7Z,10Z,13Z,19Z)-O(16,17)); PA(18:2(9Z,11Z)/22:6(4Z,7Z,10Z,12E,16Z,19Z)-OH(14)); PA(18:2(9Z,11Z)/22:6(4Z,7Z,10Z,13E,15E,19Z)-OH(17)); PA(18:2(9Z,11Z)/22:6(4Z,7Z,11E,13Z,15E,19Z)-2OH(10S,17)); PA(18:2(9Z,11Z)/22:6(4Z,8Z,10Z,13Z,16Z,19Z)-OH(7)); PA(18:2(9Z,11Z)/22:6(5Z,7Z,10Z,13Z,16Z,19Z)-OH(4)); PA(18:2(9Z,11Z)/22:6(5Z,8E,10Z,13Z,15E,19Z)-2OH(7S, 17S)); PA(18:2(9Z,11Z)/5-iso PGF2VI); PA(18:2(9Z,11Z)/6 keto-PGF1alpha); PA(18:2(9Z,11Z)/LTE4); PA(18:2(9Z,11Z)/PGD1); PA(18:2(9Z,11Z)/PGD2); PA(18:2(9Z,11Z)/PGE1); PA(18:2(9Z,11Z)/PGE2); PA(18:2(9Z,11Z)/PGF1alpha); PA(18:2(9Z,11Z)/PGF2alpha); PA(18:2(9Z,11Z)/PGJ2); PA(18:2(9Z,11Z)/TXB2); PA(18:2(9Z,12Z)/14:0); PA(18:2(9Z,12Z)/14:1(9Z)); PA(18:2(9Z,12Z)/15:0); PA(18:2(9Z,12Z)/16:0); PA(18:2(9Z,12Z)/16:1(9Z)); PA(18:2(9Z,12Z)/18:0); PA(18:2(9Z,12Z)/18:1(11Z)); PA(18:2(9Z,12Z)/18:1(12Z)-2OH(9,10)); PA(18:2(9Z,12Z)/18:1(12Z)-O(9S,10R)); PA(18:2(9Z,12Z)/18:1(9Z)); PA(18:2(9Z,12Z)/18:1(9Z)-O(12,13)); PA(18:2(9Z,12Z)/18:2(10E,12Z)+=O(9)); PA(18:2(9Z,12Z)/18:2(9Z,11E)+=O(13)); PA(18:2(9Z,12Z)/18:2(9Z,12Z)); PA(18:2(9Z,12Z)/18:3(10,12,15)-OH(9)); PA(18:2(9Z,12Z)/18:3(6Z,9Z,12Z)); PA(18:2(9Z,12Z)/18:3(9,11,15)-OH(13)); PA(18:2(9Z,12Z)/18:3(9Z,12Z,15Z)); PA(18:2(9Z,12Z)/18:4(6Z,9Z,12Z,15Z)); PA(18:2(9Z,12Z)/20:0); PA(18:2(9Z,12Z)/20:1(11Z)); PA(18:2(9Z,12Z)/20:2(11Z,14Z)); PA(18:2(9Z,12Z)/20:3(5Z,11Z,14Z)-O(8,9)); PA(18:2(9Z,12Z)/20:3(5Z,8Z,11Z)); PA(18:2(9Z,12Z)/20:3(5Z,8Z,11Z)-O(14R,15S)); PA(18:2(9Z,12Z)/20:3(5Z,8Z,14Z)-O(11S,12R)); PA(18:2(9Z,12Z)/20:3(6,8,11)-OH(5)); PA(18:2(9Z,12Z)/20:3(8Z,11Z,14Z)); PA(18:2(9Z,12Z)/20:3(8Z,11Z,14Z)-2OH(5,6)); PA(18:2(9Z,12Z)/20:3(8Z,11Z,14Z)-O(5,6)); PA(18:2(9Z,12Z)/20:4(5E,8Z,12Z,14Z)-OH(11R)); PA(18:2(9Z,12Z)/20:4(5Z,7E,11Z,14Z)-OH(9)); PA(18:2(9Z,12Z)/20:4(5Z,8Z,10E,14Z)-OH(12S)); PA(18:2(9Z,12Z)/20:4(5Z,8Z,11Z,13E)+=O(15)); PA(18:2(9Z,12Z)/20:4(5Z,8Z,11Z,13E)-OH(15S)); PA(18:2(9Z,12Z)/20:4(5Z,8Z,11Z,14Z)); PA(18:2(9Z,12Z)/20:4(5Z,8Z,11Z,14Z)-OH(16R)); PA(18:2(9Z,12Z)/20:4(5Z,8Z,11Z,14Z)-OH(17)); PA(18:2(9Z,12Z)/20:4(5Z,8Z,11Z,14Z)-OH(18R)); PA(18:2(9Z,12Z)/20:4(5Z,8Z,11Z,14Z)-OH(19S)); PA(18:2(9Z,12Z)/20:4(5Z,8Z,11Z,14Z)-OH(20)); PA(18:2(9Z,12Z)/20:4(6E,8Z,11Z,13E)-2OH(5S,15S)); PA(18:2(9Z,12Z)/20:4(6E,8Z,11Z,14Z)+=O(5)); PA(18:2(9Z,12Z)/20:4(6E,8Z,11Z,14Z)-OH(5S)); PA(18:2(9Z,12Z)/20:4(6Z,8E,10E,14Z)-2OH(5S,12R)); PA(18:2(9Z,12Z)/20:4(7E,9E,11Z,13E)-3OH(5S,6R,15S)); PA(18:2(9Z,12Z)/20:4(8Z,11Z,14Z,17Z)); PA(18:2(9Z,12Z)/20:4(8Z,11Z,14Z,17Z)-2OH(5S,6R)); PA(18:2(9Z,12Z)/20:5(5Z,8Z,10E,14Z,17Z)-OH(12)); PA(18:2(9Z,12Z)/20:5(5Z,8Z,11Z,14Z,16E)-OH(18)); PA(18:2(9Z,12Z)/20:5(5Z,8Z,11Z,14Z,16E)-OH(18R)); PA(18:2(9Z,12Z)/20:5(5Z,8Z,11Z,14Z,17Z)); PA(18:2(9Z,12Z)/20:5(6E,8Z,11Z,14Z,17Z)-OH(5)); PA(18:2(9Z,12Z)/20:5(7Z,9Z,11E,13E,17Z)-3OH(5,6,15)); PA(18:2(9Z,12Z)/22:0); PA(18:2(9Z,12Z)/22:1(13Z)); PA(18:2(9Z,12Z)/22:2(13Z,16Z)); PA(18:2(9Z,12Z)/22:4(7Z,10Z,13Z,16Z)); PA(18:2(9Z,12Z)/22:5(4Z,7Z,10Z,13Z,16Z)); PA(18:2(9Z,12Z)/22:5(4Z,7Z,10Z,13Z,19Z)-O(16,17)); PA(18:2(9Z,12Z)/22:5(7Z,10Z,13Z,16Z,19Z)); PA(18:2(9Z,12Z)/22:6(4Z,7Z,10Z,12E,16Z,19Z)-OH(14)); PA(18:2(9Z,12Z)/22:6(4Z,7Z,10Z,13E,15E,19Z)-OH(17)); PA(18:2(9Z,12Z)/22:6(4Z,7Z,10Z,13Z,16Z,19Z)); PA(18:2(9Z,12Z)/22:6(4Z,7Z,11E,13Z,15E,19Z)-2OH(10S,17)); PA(18:2(9Z,12Z)/22:6(4Z,8Z,10Z,13Z,16Z,19Z)-OH(7)); PA(18:2(9Z,12Z)/22:6(5Z,7Z,10Z,13Z,16Z,19Z)-OH(4)); PA(18:2(9Z,12Z)/22:6(5Z,8E,10Z,13Z,15E,19Z)-2OH(7S, 17S)); PA(18:2(9Z,12Z)/24:0); PA(18:2(9Z,12Z)/24:1(15Z)); PA(18:2(9Z,12Z)/5-iso PGF2VI); PA(18:2(9Z,12Z)/6 keto-PGF1alpha); PA(18:2(9Z,12Z)/LTE4); PA(18:2(9Z,12Z)/PGD1); PA(18:2(9Z,12Z)/PGD2); PA(18:2(9Z,12Z)/PGE1); PA(18:2(9Z,12Z)/PGE2); PA(18:2(9Z,12Z)/PGF1alpha); PA(18:2(9Z,12Z)/PGF2alpha); PA(18:2(9Z,12Z)/PGJ2); PA(18:2(9Z,12Z)/TXB2); PA(18:3(10,12,15)-OH(9)/10:0); PA(18:3(10,12,15)-OH(9)/12:0); PA(18:3(10,12,15)-OH(9)/13:0); PA(18:3(10,12,15)-OH(9)/14:0); PA(18:3(10,12,15)-OH(9)/14:1(9Z)); PA(18:3(10,12,15)-OH(9)/15:0); PA(18:3(10,12,15)-OH(9)/16:0); PA(18:3(10,12,15)-OH(9)/16:1(9Z)); PA(18:3(10,12,15)-OH(9)/17:0); PA(18:3(10,12,15)-OH(9)/18:0); PA(18:3(10,12,15)-OH(9)/18:1(11Z)); PA(18:3(10,12,15)-OH(9)/18:1(9Z)); PA(18:3(10,12,15)-OH(9)/18:2(9Z,11Z)); PA(18:3(10,12,15)-OH(9)/18:2(9Z,12Z)); PA(18:3(10,12,15)-OH(9)/18:3(6Z,9Z,12Z)); PA(18:3(10,12,15)-OH(9)/18:3(9Z,12Z,15Z)); PA(18:3(10,12,15)-OH(9)/18:4(6Z,9Z,12Z,15Z)); PA(18:3(10,12,15)-OH(9)/19:0); PA(18:3(10,12,15)-OH(9)/19:2(10Z,13Z)); PA(18:3(10,12,15)-OH(9)/20:0); PA(18:3(10,12,15)-OH(9)/20:1(11Z)); PA(18:3(10,12,15)-OH(9)/20:2(11Z,14Z)); PA(18:3(10,12,15)-OH(9)/20:3(5Z,8Z,11Z)); PA(18:3(10,12,15)-OH(9)/20:3(8Z,11Z,14Z)); PA(18:3(10,12,15)-OH(9)/20:4(5Z,8Z,11Z,14Z)); PA(18:3(10,12,15)-OH(9)/20:4(8Z,11Z,14Z,17Z)); PA(18:3(10,12,15)-OH(9)/20:5(5Z,8Z,11Z,14Z,17Z)); PA(18:3(10,12,15)-OH(9)/21:0); PA(18:3(10,12,15)-OH(9)/22:0); PA(18:3(10,12,15)-OH(9)/22:1(13Z)); PA(18:3(10,12,15)-OH(9)/22:2(13Z,16Z)); PA(18:3(10,12,15)-OH(9)/22:4(7Z,10Z,13Z,16Z)); PA(18:3(10,12,15)-OH(9)/22:5(4Z,7Z,10Z,13Z,16Z)); PA(18:3(10,12,15)-OH(9)/22:5(7Z,10Z,13Z,16Z,19Z)); PA(18:3(10,12,15)-OH(9)/22:6(4Z,7Z,10Z,13Z,16Z,19Z)); PA(18:3(10,12,15)-OH(9)/24:0); PA(18:3(10,12,15)-OH(9)/24:1(15Z)); PA(18:3(10,12,15)-OH(9)/2:0); PA(18:3(10,12,15)-OH(9)/8:0); PA(18:3(10,12,15)-OH(9)/a-13:0); PA(18:3(10,12,15)-OH(9)/a-15:0); PA(18:3(10,12,15)-OH(9)/a-17:0); PA(18:3(10,12,15)-OH(9)/a-21:0); PA(18:3(10,12,15)-OH(9)/a-25:0); PA(18:3(10,12,15)-OH(9)/i-12:0); PA(18:3(10,12,15)-OH(9)/i-13:0); PA(18:3(10,12,15)-OH(9)/i-14:0); PA(18:3(10,12,15)-OH(9)/i-15:0); PA(18:3(10,12,15)-OH(9)/i-16:0); PA(18:3(10,12,15)-OH(9)/i-17:0); PA(18:3(10,12,15)-OH(9)/i-18:0); PA(18:3(10,12,15)-OH(9)/i-19:0); PA(18:3(10,12,15)-OH(9)/i-20:0); PA(18:3(10,12,15)-OH(9)/i-21:0); PA(18:3(10,12,15)-OH(9)/i-22:0); PA(18:3(10,12,15)-OH(9)/i-24:0); PA(18:3(10,12,15)-OH(9)/P-16:0); PA(18:3(6Z,9Z,12Z)/14:0); PA(18:3(6Z,9Z,12Z)/14:1(9Z)); PA(18:3(6Z,9Z,12Z)/15:0); PA(18:3(6Z,9Z,12Z)/16:0); PA(18:3(6Z,9Z,12Z)/16:1(9Z)); PA(18:3(6Z,9Z,12Z)/18:0); PA(18:3(6Z,9Z,12Z)/18:1(11Z)); PA(18:3(6Z,9Z,12Z)/18:1(12Z)-2OH(9,10)); PA(18:3(6Z,9Z,12Z)/18:1(12Z)-O(9S,10R)); PA(18:3(6Z,9Z,12Z)/18:1(9Z)); PA(18:3(6Z,9Z,12Z)/18:1(9Z)-O(12,13)); PA(18:3(6Z,9Z,12Z)/18:2(10E,12Z)+=O(9)); PA(18:3(6Z,9Z,12Z)/18:2(9Z,11E)+=O(13)); PA(18:3(6Z,9Z,12Z)/18:2(9Z,12Z)); PA(18:3(6Z,9Z,12Z)/18:3(10,12,15)-OH(9)); PA(18:3(6Z,9Z,12Z)/18:3(6Z,9Z,12Z)); PA(18:3(6Z,9Z,12Z)/18:3(9Z,12Z,15Z)); PA(18:3(6Z,9Z,12Z)/18:4(6Z,9Z,12Z,15Z)); PA(18:3(6Z,9Z,12Z)/20:0); PA(18:3(6Z,9Z,12Z)/20:1(11Z)); PA(18:3(6Z,9Z,12Z)/20:2(11Z,14Z)); PA(18:3(6Z,9Z,12Z)/20:3(5Z,11Z,14Z)-O(8,9)); PA(18:3(6Z,9Z,12Z)/20:3(5Z,8Z,11Z)); PA(18:3(6Z,9Z,12Z)/20:3(5Z,8Z,11Z)-O(14R,15S)); PA(18:3(6Z,9Z,12Z)/20:3(5Z,8Z,14Z)-O(11S,12R)); PA(18:3(6Z,9Z,12Z)/20:3(6,8,11)-OH(5)); PA(18:3(6Z,9Z,12Z)/20:3(8Z,11Z,14Z)); PA(18:3(6Z,9Z,12Z)/20:3(8Z,11Z,14Z)-2OH(5,6)); PA(18:3(6Z,9Z,12Z)/20:3(8Z,11Z,14Z)-O(5,6)); PA(18:3(6Z,9Z,12Z)/20:4(5E,8Z,12Z,14Z)-OH(11R)); PA(18:3(6Z,9Z,12Z)/20:4(5Z,7E,11Z,14Z)-OH(9)); PA(18:3(6Z,9Z,12Z)/20:4(5Z,8Z,10E,14Z)-OH(12S)); PA(18:3(6Z,9Z,12Z)/20:4(5Z,8Z,11Z,13E)+=O(15)); PA(18:3(6Z,9Z,12Z)/20:4(5Z,8Z,11Z,13E)-OH(15S)); PA(18:3(6Z,9Z,12Z)/20:4(5Z,8Z,11Z,14Z)); PA(18:3(6Z,9Z,12Z)/20:4(5Z,8Z,11Z,14Z)-OH(16R)); PA(18:3(6Z,9Z,12Z)/20:4(5Z,8Z,11Z,14Z)-OH(17)); PA(18:3(6Z,9Z,12Z)/20:4(5Z,8Z,11Z,14Z)-OH(18R)); PA(18:3(6Z,9Z,12Z)/20:4(5Z,8Z,11Z,14Z)-OH(19S)); PA(18:3(6Z,9Z,12Z)/20:4(5Z,8Z,11Z,14Z)-OH(20)); PA(18:3(6Z,9Z,12Z)/20:4(6E,8Z,11Z,13E)-2OH(5S,15S)); PA(18:3(6Z,9Z,12Z)/20:4(6E,8Z,11Z,14Z)+=O(5)); PA(18:3(6Z,9Z,12Z)/20:4(6E,8Z,11Z,14Z)-OH(5S)); PA(18:3(6Z,9Z,12Z)/20:4(6Z,8E,10E,14Z)-2OH(5S,12R)); PA(18:3(6Z,9Z,12Z)/20:4(7E,9E,11Z,13E)-3OH(5S,6R,15S)); PA(18:3(6Z,9Z,12Z)/20:4(8Z,11Z,14Z,17Z)); PA(18:3(6Z,9Z,12Z)/20:4(8Z,11Z,14Z,17Z)-2OH(5S,6R)); PA(18:3(6Z,9Z,12Z)/20:5(5Z,8Z,10E,14Z,17Z)-OH(12)); PA(18:3(6Z,9Z,12Z)/20:5(5Z,8Z,11Z,14Z,16E)-OH(18)); PA(18:3(6Z,9Z,12Z)/20:5(5Z,8Z,11Z,14Z,16E)-OH(18R)); PA(18:3(6Z,9Z,12Z)/20:5(5Z,8Z,11Z,14Z,17Z)); PA(18:3(6Z,9Z,12Z)/20:5(6E,8Z,11Z,14Z,17Z)-OH(5)); PA(18:3(6Z,9Z,12Z)/20:5(7Z,9Z,11E,13E,17Z)-3OH(5,6,15)); PA(18:3(6Z,9Z,12Z)/22:0); PA(18:3(6Z,9Z,12Z)/22:1(13Z)); PA(18:3(6Z,9Z,12Z)/22:2(13Z,16Z)); PA(18:3(6Z,9Z,12Z)/22:4(7Z,10Z,13Z,16Z)); PA(18:3(6Z,9Z,12Z)/22:5(4Z,7Z,10Z,13Z,16Z)); PA(18:3(6Z,9Z,12Z)/22:5(4Z,7Z,10Z,13Z,19Z)-O(16,17)); PA(18:3(6Z,9Z,12Z)/22:5(7Z,10Z,13Z,16Z,19Z)); PA(18:3(6Z,9Z,12Z)/22:6(4Z,7Z,10Z,12E,16Z,19Z)-OH(14)); PA(18:3(6Z,9Z,12Z)/22:6(4Z,7Z,10Z,13E,15E,19Z)-OH(17)); PA(18:3(6Z,9Z,12Z)/22:6(4Z,7Z,10Z,13Z,16Z,19Z)); PA(18:3(6Z,9Z,12Z)/22:6(4Z,7Z,11E,13Z,15E,19Z)-2OH(10S,17)); PA(18:3(6Z,9Z,12Z)/22:6(4Z,8Z,10Z,13Z,16Z,19Z)-OH(7)); PA(18:3(6Z,9Z,12Z)/22:6(5Z,7Z,10Z,13Z,16Z,19Z)-OH(4)); PA(18:3(6Z,9Z,12Z)/22:6(5Z,8E,10Z,13Z,15E,19Z)-2OH(7S, 17S)); PA(18:3(6Z,9Z,12Z)/24:0); PA(18:3(6Z,9Z,12Z)/24:1(15Z)); PA(18:3(6Z,9Z,12Z)/5-iso PGF2VI); PA(18:3(6Z,9Z,12Z)/6 keto-PGF1alpha); PA(18:3(6Z,9Z,12Z)/LTE4); PA(18:3(6Z,9Z,12Z)/PGD1); PA(18:3(6Z,9Z,12Z)/PGD2); PA(18:3(6Z,9Z,12Z)/PGE1); PA(18:3(6Z,9Z,12Z)/PGE2); PA(18:3(6Z,9Z,12Z)/PGF1alpha); PA(18:3(6Z,9Z,12Z)/PGF2alpha); PA(18:3(6Z,9Z,12Z)/PGJ2); PA(18:3(6Z,9Z,12Z)/TXB2); PA(18:3(9,11,15)-OH(13)/10:0); PA(18:3(9,11,15)-OH(13)/12:0); PA(18:3(9,11,15)-OH(13)/13:0); PA(18:3(9,11,15)-OH(13)/14:0); PA(18:3(9,11,15)-OH(13)/14:1(9Z)); PA(18:3(9,11,15)-OH(13)/15:0); PA(18:3(9,11,15)-OH(13)/16:0); PA(18:3(9,11,15)-OH(13)/16:1(9Z)); PA(18:3(9,11,15)-OH(13)/17:0); PA(18:3(9,11,15)-OH(13)/18:0); PA(18:3(9,11,15)-OH(13)/18:1(11Z)); PA(18:3(9,11,15)-OH(13)/18:1(9Z)); PA(18:3(9,11,15)-OH(13)/18:2(9Z,11Z)); PA(18:3(9,11,15)-OH(13)/18:2(9Z,12Z)); PA(18:3(9,11,15)-OH(13)/18:3(6Z,9Z,12Z)); PA(18:3(9,11,15)-OH(13)/18:3(9Z,12Z,15Z)); PA(18:3(9,11,15)-OH(13)/18:4(6Z,9Z,12Z,15Z)); PA(18:3(9,11,15)-OH(13)/19:0); PA(18:3(9,11,15)-OH(13)/19:2(10Z,13Z)); PA(18:3(9,11,15)-OH(13)/20:0); PA(18:3(9,11,15)-OH(13)/20:1(11Z)); PA(18:3(9,11,15)-OH(13)/20:2(11Z,14Z)); PA(18:3(9,11,15)-OH(13)/20:3(5Z,8Z,11Z)); PA(18:3(9,11,15)-OH(13)/20:3(8Z,11Z,14Z)); PA(18:3(9,11,15)-OH(13)/20:4(5Z,8Z,11Z,14Z)); PA(18:3(9,11,15)-OH(13)/20:4(8Z,11Z,14Z,17Z)); PA(18:3(9,11,15)-OH(13)/20:5(5Z,8Z,11Z,14Z,17Z)); PA(18:3(9,11,15)-OH(13)/21:0); PA(18:3(9,11,15)-OH(13)/22:0); PA(18:3(9,11,15)-OH(13)/22:1(13Z)); PA(18:3(9,11,15)-OH(13)/22:2(13Z,16Z))

Protein: Diacylglycerol kinase delta (gene DGKD, UniProt Q16760, HMDBP00234, locus 2q37.1); also called 130 kDa diacylglycerol kinase, DAG kinase delta, DGK-delta, Diglyceride kinase delta (part 4 of 13)